SRR9222068.asm1 (Gibbons-Lab/2021_microbiome_course_data): Transport (part 2 of 2)
Organism: an organism or community that the file does not name
182 reactions and 160 genes.
The model file names no subsystems; reactions are grouped by the subsystem or pathway that their identifiers have in BiGG, VMH, KEGG or MetaCyc, so a group may be only a fragment of its pathway.

96. L-leucine transport in via sodium symport (LEUt4rpp)
   L-Leucine [periplasm] + Sodium [periplasm] ⇌ L-Leucine [cytosol] + Sodium [cytosol]
   Genes: k79_152_97

97. L leucine reversible transport via proton symport (LEUt2r)
   H+ [extracellular space] + L-Leucine [extracellular space] → H+ [cytosol] + L-Leucine [cytosol]
   Genes: k79_152_97

98. Laminoribiose transport via ABC-transporter (LMN2abc)
   ATP [cytosol] + H2O [cytosol] + Laminaribiose [extracellular space] → ADP [cytosol] + H+ [cytosol] + Laminaribiose [cytosol] + Phosphate [cytosol]
   Genes: k79_119_2 and k79_119_3

99. MALTHPabc
   ATP [cytosol] + H2O [cytosol] + Maltoheptaose [extracellular space] → ADP [cytosol] + H+ [cytosol] + Maltoheptaose [cytosol] + Phosphate [cytosol]
   Genes: k79_180_27 and k79_57_3

100. Maltohexaose transport via ABC system (MALTHXabc)
   ATP [cytosol] + H2O [cytosol] + Maltohexaose [extracellular space] → ADP [cytosol] + H+ [cytosol] + Maltohexaose [cytosol] + Phosphate [cytosol]
   Genes: k79_119_2 and k79_119_3 and k79_57_3

101. Maltotriose transport via ABC system (MALTTRabc), EC 3.6.3
   ATP [cytosol] + H2O [cytosol] + Maltotriose [extracellular space] → ADP [cytosol] + H+ [cytosol] + Maltotriose [cytosol] + Phosphate [cytosol]
   Genes: k79_119_3 or (k79_119_2 and k79_119_3) or (k79_119_2 and k79_119_3 and k79_57_3)

102. Maltose transport via ABC system (MALTabc), EC 3.6.3.19
   ATP [cytosol] + H2O [cytosol] + Maltose [extracellular space] → ADP [cytosol] + H+ [cytosol] + Maltose [cytosol] + Phosphate [cytosol]
   Genes: k79_119_3 or k79_57_3 or (k79_119_2 and k79_119_3) or (k79_180_26 and k79_180_27) or (k79_180_26 and k79_187_45) or (k79_180_27 and k79_57_3) or (k79_180_25 and k79_180_26 and k79_180_27 and k79_57_3)

103. Maltose transport via PEP:Pyr PTS (MALTpts)
   Maltose [extracellular space] + Phosphoenolpyruvate [cytosol] → Maltose 6'-phosphate [cytosol] + Pyruvate [cytosol]
   Genes: (k79_146_3 and k79_146_4) or (k79_146_5 and k79_146_6) or (k79_136_48 and k79_146_3 and k79_146_5 and k79_146_6)

104. Malate HNa lactate antiporter (MALt10)
   2 H+ [extracellular space] + L-Lactate [cytosol] + L-Malate [extracellular space] + Sodium [cytosol] → 2 H+ [cytosol] + L-Lactate [extracellular space] + L-Malate [cytosol] + Sodium [extracellular space]
   Genes: k79_101_1

105. L malate reversible transport via proton symport (MALt2r)
   H+ [extracellular space] + L-Malate [extracellular space] → H+ [cytosol] + L-Malate [cytosol]
   Genes: k79_195_57

106. Mannobiose transport via ABC transporter (MANBabc)
   ATP [cytosol] + H2O [cytosol] + Mannobiose (beta-1,4) [extracellular space] → ADP [cytosol] + H+ [cytosol] + Mannobiose (beta-1,4) [cytosol] + Phosphate [cytosol]
   Genes: k79_106_45

107. Mannotriose transport via ABC transporter (MANTRabc)
   ATP [cytosol] + H2O [cytosol] + Mannotriose (beta-1,4) [extracellular space] → ADP [cytosol] + H+ [cytosol] + Mannotriose (beta-1,4) [cytosol] + Phosphate [cytosol]
   Genes: k79_106_45

108. D-mannose transport via PEP:Pyr PTS (MANpts)
   D-Mannose [extracellular space] + Phosphoenolpyruvate [cytosol] → D-Mannose 6-phosphate [cytosol] + Pyruvate [cytosol]
   Genes: k79_125_30 or k79_181_3 or (k79_146_5 and k79_146_6) or (k79_181_2 and k79_181_3) or (k79_181_2 and k79_181_4) or (k79_106_30 and k79_146_5 and k79_146_6) or (k79_146_5 and k79_146_6 and k79_181_2) or (k79_146_5 and k79_146_6 and k79_181_3) or (k79_181_2 and k79_181_3 and k79_181_4) or (k79_106_30 and k79_146_3 and k79_146_5 and k79_146_6)

109. Melibiose transport via ABC system (import) (MELIBabc)
   ATP [cytosol] + H2O [cytosol] + Melibiose [extracellular space] → ADP [cytosol] + H+ [cytosol] + Melibiose [cytosol] + Phosphate [cytosol]
   Genes: k79_119_2 and k79_119_3

110. L-Methionine S-oxide transport via ABC system (METSOX1abc)
   ATP [cytosol] + H2O [cytosol] + L-Methionine Sulfoxide [extracellular space] → ADP [cytosol] + H+ [cytosol] + L-Methionine Sulfoxide [cytosol] + Phosphate [cytosol]
   Genes: (k79_102_31 and k79_102_32) or (k79_102_32 and k79_186_31)

111. L-Methionine R-oxide transport via ABC system (METSOX2abc)
   ATP [cytosol] + H2O [cytosol] + L-methionine-R-sulfoxide [extracellular space] → ADP [cytosol] + H+ [cytosol] + L-methionine-R-sulfoxide [cytosol] + Phosphate [cytosol]
   Genes: (k79_102_31 and k79_102_32) or (k79_102_32 and k79_186_31)

112. L methionine R oxide transport via ABC system (METSRabc)
   ATP [cytosol] + H2O [cytosol] + L methionine R oxide [extracellular space] → ADP [cytosol] + H+ [cytosol] + L methionine R oxide [cytosol] + Phosphate [cytosol]
   Genes: (k79_102_31 and k79_102_32 and k79_102_33) or (k79_113_9 and k79_162_10 and k79_162_11)

113. L methionine S oxide transport via ABC system (METSabc)
   ATP [cytosol] + H2O [cytosol] + L Methionine S oxide [extracellular space] → ADP [cytosol] + H+ [cytosol] + L Methionine S oxide [cytosol] + Phosphate [cytosol]
   Genes: (k79_102_31 and k79_102_32 and k79_102_33) or (k79_113_9 and k79_162_10 and k79_162_11)

114. L-methionine transport via ABC system (METabc)
   ATP [cytosol] + H2O [cytosol] + L-Methionine [extracellular space] → ADP [cytosol] + H+ [cytosol] + L-Methionine [cytosol] + Phosphate [cytosol]
   Genes: k79_113_9 or k79_152_44 or k79_162_10 or k79_186_30 or k79_57_6 or (k79_102_31 and k79_186_30) or (k79_102_32 and k79_186_29) or (k79_186_30 and k79_186_31) or (k79_102_31 and k79_102_32 and k79_102_33) or (k79_102_31 and k79_102_32 and k79_186_29) or (k79_102_31 and k79_186_29 and k79_186_30) or (k79_102_32 and k79_186_29 and k79_186_31) or (k79_113_9 and k79_162_10 and k79_162_11) or (k79_186_29 and k79_186_30 and k79_186_31)

115. D-Mannitol 1-phosphate transport (transport mechanism unknown - evidence from biolog data) (MNL1P_Et)
   D-Mannitol 1-phosphate [extracellular space] ⇌ D-Mannitol 1-phosphate [cytosol]

116. Mannitol transport via PEP:Pyr PTS (MNLpts)
   D-Mannitol [extracellular space] + Phosphoenolpyruvate [cytosol] → D-Mannitol 1-phosphate [cytosol] + Pyruvate [cytosol]
   Genes: k79_146_5 and k79_146_6

117. Manganese transport via ABC system (MNabc), EC 3.6.3.35
   ATP [cytosol] + H2O [cytosol] + Manganese [extracellular space] → ADP [cytosol] + H+ [cytosol] + Manganese [cytosol] + Phosphate [cytosol]
   Genes: k79_111_47 or k79_187_14 or (k79_106_43 and k79_106_47) or (k79_106_47 and k79_106_48) or (k79_106_47 and k79_75_9)

118. Molybdate transport via ABC system (MOBDabc), EC 3.6.3.29
   ATP [cytosol] + H2O [cytosol] + Molybdate [extracellular space] → ADP [cytosol] + H+ [cytosol] + Molybdate [cytosol] + Phosphate [cytosol]
   Genes: k79_136_20 or k79_136_21 or k79_140_11 or k79_177_4 or k79_66_20 or (k79_136_20 and k79_136_21) or (k79_136_20 and k79_140_11) or (k79_136_20 and k79_66_20) or (k79_136_21 and k79_66_20) or (k79_136_20 and k79_136_21 and k79_140_11) or (k79_136_20 and k79_136_21 and k79_66_20)

119. Methanesulfonate transport via ABC system (MSO3abc)
   ATP [cytosol] + H2O [cytosol] + Methanesulfonate [extracellular space] → ADP [cytosol] + H+ [cytosol] + Methanesulfonate [cytosol] + Phosphate [cytosol]
   Genes: k79_13_39

120. NADH: quinone oxidoreductas, NQR-type (NADHNQR)
   4 H+ [cytosol] + Sodium [cytosol] + NADH [cytosol] + Ubiquinone-8 [cytosol] → 3 H+ [periplasm] + Sodium [periplasm] + NAD+ [cytosol] + Ubiquinol-8 [cytosol]
   Genes: k79_167_11 and k79_167_9

121. Potassium/sodium symport system (periplasm) (NAKt2pp)
   Potassium [periplasm] + Sodium [periplasm] → Potassium [cytosol] + Sodium [cytosol]
   Genes: k79_106_56

122. Potassium transport via uniport (facilitated diffusion) (Kt1)
   Potassium [extracellular space] ⇌ Potassium [cytosol]
   Genes: k79_181_29 or k79_33_3 or k79_66_29

123. Ammonium transport out via K+ antiport (NH4t4)
   Potassium [cytosol] + Ammonium [extracellular space] → Potassium [extracellular space] + Ammonium [cytosol]
   Genes: k79_182_20

124. Sodium proton antiporter (H:NA is 2) (NAt3_2)
   2 H+ [extracellular space] + Sodium [cytosol] → 2 H+ [cytosol] + Sodium [extracellular space]
   Genes: k79_6_2 or (k79_101_1 and k79_6_2)

125. Ammonia ireversible transport (periplasm) (NH4tpp_1)
   H+ [periplasm] + Ammonium [periplasm] → H+ [cytosol] + Ammonium [cytosol]
   Genes: k79_182_20

126. Nickel transport via ABC system (NIabc), EC 3.6.3.24
   ATP [cytosol] + H2O [cytosol] + Nickel [extracellular space] → ADP [cytosol] + H+ [cytosol] + Nickel [cytosol] + Phosphate [cytosol]
   Genes: k79_146_59 or k79_186_29 or (k79_146_57 and k79_75_23) or (k79_146_61 and k79_147_14)

127. OXAt_1
   Oxalate [extracellular space] ⇌ Oxalate [cytosol]

128. Phosphate transport via ABC system (PIabc), EC 3.6.3.27
   ATP [cytosol] + H2O [cytosol] + Phosphate [extracellular space] → ADP [cytosol] + H+ [cytosol] + 2 Phosphate [cytosol]
   Genes: k79_74_10 or k79_74_11 or k79_74_8 or k79_74_9 or (k79_74_8 and k79_74_9) or (k79_74_10 and k79_74_8 and k79_74_9) or (k79_74_10 and k79_74_11 and k79_74_8 and k79_74_9)

129. Phosphate transport in/out via three Na+ symporter (PIt7)
   3 Sodium [extracellular space] + Phosphate [extracellular space] → 3 Sodium [cytosol] + Phosphate [cytosol]
   Genes: k79_99_33

130. Propanoyl phosphate transport (transport mechanism unknown - evidence from biolog data) (PPAP_Et)
   Propanoyl phosphate [extracellular space] ⇌ Propanoyl phosphate [cytosol]

131. Diphosphate transport in via ABC system (PPIabc)
   ATP [cytosol] + H2O [cytosol] + Diphosphate [extracellular space] → ADP [cytosol] + H+ [cytosol] + Phosphate [cytosol] + Diphosphate [cytosol]
   Genes: k79_74_10 and k79_74_11 and k79_74_8 and k79_74_9

132. Tripeptide Opp3 transport (PROHISGLUtr)
   ATP [cytosol] + H2O [cytosol] + Proline-histidine-glutamine tripeptide [extracellular space] → ADP [cytosol] + H+ [cytosol] + Phosphate [cytosol] + Proline-histidine-glutamine tripeptide [cytosol]
   Genes: k79_147_10 and k79_147_11 and k79_147_13 and k79_75_21 and k79_75_23

133. L-proline transport via ABC system (PROabc)
   ATP [cytosol] + H2O [cytosol] + L-Proline [extracellular space] → ADP [cytosol] + H+ [cytosol] + Phosphate [cytosol] + L-Proline [cytosol]
   Genes: k79_102_33 or k79_113_9 or k79_123_20 or k79_152_44 or k79_162_10 or k79_187_41 or k79_57_6 or (k79_106_47 and k79_186_30)

134. Putrescine transport via ABC system (PTRCabc), EC 3.6.3.31
   ATP [cytosol] + H2O [cytosol] + Putrescine [extracellular space] → ADP [cytosol] + H+ [cytosol] + Phosphate [cytosol] + Putrescine [cytosol]
   Genes: k79_126_29 or k79_129_93 or (k79_126_28 and k79_126_29) or (k79_126_26 and k79_126_27 and k79_126_28 and k79_126_29)

135. Riboflavin transport in via proton symport (RIBFLVt2)
   H+ [extracellular space] + Riboflavin C17H20N4O6 [extracellular space] → H+ [cytosol] + Riboflavin C17H20N4O6 [cytosol]
   Genes: k79_75_4 and k79_75_5 and k79_75_6

136. L-Rhamnose transport (transport mechanism unknown - evidence from biolog data) (RMN_Et)
   L-Rhamnose [extracellular space] ⇌ L-Rhamnose [cytosol]

137. L-rhamnose transport (ATP-dependent) (RMNabc)
   ATP [cytosol] + H2O [cytosol] + L-Rhamnose [extracellular space] → ADP [cytosol] + H+ [cytosol] + Phosphate [cytosol] + L-Rhamnose [cytosol]
   Genes: k79_146_60 and k79_146_61 and k79_75_23

138. Salicin transport via PEP:Pyr PTS (SALCpts)
   Phosphoenolpyruvate [cytosol] + Salicin [extracellular space] → Pyruvate [cytosol] + Salicin 6-phosphate [cytosol]
   Genes: (k79_146_4 and k79_146_6) or (k79_146_5 and k79_146_6) or (k79_111_8 and k79_146_5 and k79_146_6)

139. Tripeptide transport (SERGLUGLNtr)
   ATP [cytosol] + H2O [cytosol] + Serine-glutamine-glycine tripeptide [extracellular space] → ADP [cytosol] + H+ [cytosol] + Phosphate [cytosol] + Serine-glutamine-glycine tripeptide [cytosol]
   Genes: k79_147_10 and k79_147_11 and k79_147_13 and k79_75_21 and k79_75_23

140. L-serine transport via ABC system (periplasm) (SERabcpp)
   ATP [cytosol] + H2O [cytosol] + L-Serine [periplasm] → ADP [cytosol] + H+ [cytosol] + Phosphate [cytosol] + L-Serine [cytosol]
   Genes: k79_102_20

141. Siderophore Mediated Iron Acquisition: Staphyloferrin A transport via ABC (SMIA1abc)
   ATP [cytosol] + H2O [cytosol] + Iron bound extracellular staphyloferrin B [extracellular space] → ADP [cytosol] + Fe2+ [cytosol] + H+ [cytosol] + Phosphate [cytosol] + Staphyloferrin B [cytosol]
   Genes: k79_111_21 and k79_111_22 and k79_111_24

142. STFRNBt
   Staphyloferrin B [cytosol] → Staphyloferrin B [extracellular space]

143. Siderophore Mediated Iron Acquisition: Staphyloferrin B transport via ABC (SMIA2abc)
   ATP [cytosol] + H2O [cytosol] + Iron bound extracellular staphyloferrin A [extracellular space] → ADP [cytosol] + Fe2+ [cytosol] + H+ [cytosol] + Phosphate [cytosol] + Staphyloferrin A [cytosol]
   Genes: k79_111_21 and k79_111_22 and k79_111_23

144. Siderophore Mediated Iron Acquisition: Staphyloferrin A export (SMIA1Eabc)
   ATP [cytosol] + H2O [cytosol] + Staphyloferrin A [cytosol] → ADP [cytosol] + H+ [cytosol] + Phosphate [cytosol] + Staphyloferrin A [extracellular space]
   Genes: k79_111_21 and k79_111_22 and k79_111_24

145. Sulfate transport in via proton symport (SO4t2)
   H+ [extracellular space] + Sulfate [extracellular space] → H+ [cytosol] + Sulfate [cytosol]
   Genes: k79_102_22

146. Spermidine transport via ABC system (SPMDabc), EC 3.6.3.31
   ATP [cytosol] + H2O [cytosol] + Spermidine [extracellular space] → ADP [cytosol] + H+ [cytosol] + Phosphate [cytosol] + Spermidine [cytosol]
   Genes: k79_126_27 or k79_126_29 or (k79_126_28 and k79_126_29) or (k79_126_26 and k79_126_27 and k79_126_28 and k79_126_29)

147. Sucrose ABC transporter (periplasm) (SUCRabcpp_syn)
   ATP [cytosol] + H2O [cytosol] + Sucrose [periplasm] → ADP [cytosol] + H+ [cytosol] + Phosphate [cytosol] + Sucrose [cytosol]
   Genes: k79_125_12 and k79_41_12 and k79_57_3

148. Sucrose transport via PEP:Pyr PTS (SUCpts)
   Phosphoenolpyruvate [cytosol] + Sucrose [extracellular space] → Pyruvate [cytosol] + Sucrose 6-phosphate [cytosol]
   Genes: k79_180_16 or (k79_146_5 and k79_146_6) or (k79_146_4 and k79_146_5 and k79_146_6) or (k79_146_5 and k79_146_6 and k79_180_16) or (k79_146_5 and k79_146_6 and k79_186_46)

149. Sulfate transport via ABC system (SULabc), EC 3.6.3.25
   ATP [cytosol] + H2O [cytosol] + Sulfate [extracellular space] → ADP [cytosol] + H+ [cytosol] + Phosphate [cytosol] + Sulfate [cytosol]
   Genes: k79_136_20 or k79_136_21 or k79_13_39 or k79_152_62 or k79_187_41 or k79_66_20 or (k79_136_20 and k79_136_21) or (k79_136_20 and k79_66_20) or (k79_136_21 and k79_66_20) or (k79_41_11 and k79_95_22) or (k79_136_20 and k79_136_21 and k79_66_20)

150. Sulfur diffusion (St)
   Sulfur [extracellular space] ⇌ Sulfur [cytosol]
   Genes: none (spontaneous)

151. Taurine transport via ABC system (TAURabc), EC 3.6.3.36
   ATP [cytosol] + H2O [cytosol] + Taurine [extracellular space] → ADP [cytosol] + H+ [cytosol] + Phosphate [cytosol] + Taurine [cytosol]
   Genes: k79_13_39 or k79_187_41 or k79_91_14 or k79_91_15 or (k79_187_41 and k79_91_15)

152. Thymidine transport in via proton symport (THMDt2)
   H+ [extracellular space] + Thymidine [extracellular space] → H+ [cytosol] + Thymidine [cytosol]
   Genes: k79_152_67

153. Thiamine transport via ABC system (THMabc)
   ATP [cytosol] + H2O [cytosol] + Thiamin [extracellular space] → ADP [cytosol] + H+ [cytosol] + Phosphate [cytosol] + Thiamin [cytosol]
   Genes: k79_126_20 or (k79_126_19 and k79_126_20)

154. Trehalose  transport via ABC system (TREabc)
   ATP [cytosol] + H2O [cytosol] + Trehalose [extracellular space] → ADP [cytosol] + H+ [cytosol] + Phosphate [cytosol] + Trehalose [cytosol]
   Genes: k79_119_3 or (k79_180_27 and k79_57_3)

155. Trehalose transport via PEP:Pyr PTS (TREpts), EC 2.7.1.69
   Phosphoenolpyruvate [cytosol] + Trehalose [extracellular space] → Pyruvate [cytosol] + Alpha,alpha'-Trehalose 6-phosphate [cytosol]
   Genes: (k79_146_3 and k79_152_105) or (k79_111_8 and k79_146_5 and k79_146_6) or (k79_146_5 and k79_146_6 and k79_180_16)

156. Thiosulfate transport via ABC system (TSULabc), EC 3.6.3.25
   ATP [cytosol] + H2O [cytosol] + Thiosulfate [extracellular space] → ADP [cytosol] + H+ [cytosol] + Phosphate [cytosol] + Thiosulfate [cytosol]
   Genes: k79_136_20 or k79_136_21 or k79_187_41 or k79_66_20 or (k79_136_20 and k79_136_21) or (k79_136_20 and k79_66_20) or (k79_136_21 and k79_66_20) or (k79_136_20 and k79_136_21 and k79_66_20)

157. Urate permease (URATEt_1)
   H+ [extracellular space] + Urate [extracellular space] → H+ [cytosol] + Urate [cytosol]
   Genes: k79_123_64

158. Uracil transport in via proton symport (URAt2)
   H+ [extracellular space] + Uracil [extracellular space] → H+ [cytosol] + Uracil [cytosol]
   Genes: k79_123_64 or k79_13_5

159. L-valine transport via ABC system (VALabc)
   ATP [cytosol] + H2O [cytosol] + L-Valine [extracellular space] → ADP [cytosol] + H+ [cytosol] + Phosphate [cytosol] + L-Valine [cytosol]
   Genes: k79_113_9 or k79_152_44 or k79_162_10 or k79_57_6 or (k79_186_18 and k79_91_21)

160. L valine reversible transport via proton symport (VALt2r)
   H+ [extracellular space] + L-Valine [extracellular space] → H+ [cytosol] + L-Valine [cytosol]
   Genes: k79_152_97

161. Xanthine transport in via proton symport (XANt2)
   H+ [extracellular space] + Xanthine [extracellular space] → H+ [cytosol] + Xanthine [cytosol]
   Genes: k79_123_64

162. Xylotriose ABC transport (XYL3abc)
   ATP [cytosol] + H2O [cytosol] + Xylotriose [extracellular space] → ADP [cytosol] + H+ [cytosol] + Phosphate [cytosol] + Xylotriose [cytosol]
   Genes: k79_177_56 and k79_75_23

163. Oligo-xylan ABC transport (XYLANabc)
   ATP [cytosol] + H2O [cytosol] + Xylan (4 backbone units, 1 glcur side chain) [extracellular space] → ADP [cytosol] + H+ [cytosol] + Phosphate [cytosol] + Xylan (4 backbone units, 1 glcur side chain) [cytosol]
   Genes: (k79_177_56 and k79_75_23) or (k79_146_58 and k79_146_59 and k79_146_60 and k79_146_61)

164. Xylobiose ABC transport (XYLBabc)
   ATP [cytosol] + H2O [cytosol] + Xylobiose [extracellular space] → ADP [cytosol] + H+ [cytosol] + Phosphate [cytosol] + Xylobiose [cytosol]
   Genes: k79_177_56 and k79_75_23

165. D-xylose transport via ABC system (XYLabc)
   ATP [cytosol] + H2O [cytosol] + D-Xylose [extracellular space] → ADP [cytosol] + H+ [cytosol] + Phosphate [cytosol] + D-Xylose [cytosol]
   Genes: k79_24_38 or (k79_177_56 and k79_75_23) or (k79_146_58 and k79_146_59 and k79_146_60 and k79_146_61)

166. D-xylose transport in via proton symport (XYLt2)
   H+ [extracellular space] + D-Xylose [extracellular space] → H+ [cytosol] + D-Xylose [cytosol]
   Genes: k79_187_44

167. Zinc transport via ABC system (ZNabc), EC 3.6.3.5
   ATP [cytosol] + H2O [cytosol] + Zinc [extracellular space] → ADP [cytosol] + H+ [cytosol] + Phosphate [cytosol] + Zinc [cytosol]
   Genes: k79_106_47 or k79_145_19 or k79_146_59 or k79_182_25 or (k79_106_43 and k79_106_47) or (k79_106_43 and k79_106_70) or (k79_106_46 and k79_106_47) or (k79_106_47 and k79_106_48)

168. Facilitated diffusion (r0963)
   Folate [extracellular space] → Folate [cytosol]
   Genes: k79_75_4 and k79_75_5 and k79_75_6

169. Acetoin transport via ABC system (ACTNabc)
   R Acetoin [extracellular space] + ATP [cytosol] + H2O [cytosol] → R Acetoin [cytosol] + ADP [cytosol] + H+ [cytosol] + Phosphate [cytosol]
   Genes: k79_152_91 or (k79_91_21 and k79_99_22 and k79_99_23)

170. Acetoin efflux  via ABC system (ACTNabc1)
   R Acetoin [cytosol] + ATP [cytosol] + H2O [cytosol] → R Acetoin [extracellular space] + ADP [cytosol] + H+ [cytosol] + Phosphate [cytosol]
   Genes: k79_91_21 and k79_99_22 and k79_99_23

171. Choline transport via ABC system (CHLabc)
   ATP [cytosol] + Choline [extracellular space] + H2O [cytosol] → ADP [cytosol] + Choline [cytosol] + H+ [cytosol] + Phosphate [cytosol]
   Genes: k79_13_39 or k79_187_41 or k79_99_26 or (k79_115_2 and k79_13_39)

172. T00114b (CHLabc_rev)
   ATP [cytosol] + Choline [cytosol] + H2O [cytosol] → ADP [cytosol] + Choline [extracellular space] + H+ [cytosol] + Phosphate [cytosol]

173. Cobalt (Co+2) transport via diffusion (extracellular to cytoplasm) (COBALTt5)
   Co2+ [cytosol] ⇌ Co2+ [extracellular space]
   Genes: k79_136_54 or k79_152_53 or k79_195_62

174. Cobalt transport via ABC system (COabc)
   ATP [cytosol] + Co2+ [extracellular space] + H2O [cytosol] → ADP [cytosol] + Co2+ [cytosol] + H+ [cytosol] + Phosphate [cytosol]
   Genes: k79_126_20 or k79_146_59 or k79_75_4 or k79_75_5 or (k79_75_4 and k79_75_5 and k79_75_6)

175. Copper transport via ABC system (Cuabc), EC 3.6.3.4
   ATP [cytosol] + Copper [extracellular space] + H2O [cytosol] → ADP [cytosol] + Copper [cytosol] + H+ [cytosol] + Phosphate [cytosol]
   Genes: k79_145_3

176. Copper export via ATPase (Cut1), EC 3.6.3.4
   ATP [cytosol] + Copper [cytosol] + H2O [cytosol] → ADP [cytosol] + Copper [extracellular space] + H+ [cytosol] + Phosphate [cytosol]
   Genes: k79_145_3

177. D-methionine transport via ABC system (METDabc)
   ATP [cytosol] + H2O [cytosol] + D-Methionine [extracellular space] → ADP [cytosol] + H+ [cytosol] + D-Methionine [cytosol] + Phosphate [cytosol]
   Genes: (k79_102_32 and k79_186_29) or (k79_102_31 and k79_102_32 and k79_102_33) or (k79_102_31 and k79_186_29 and k79_186_30) or (k79_113_9 and k79_162_10 and k79_162_11) or (k79_186_29 and k79_186_30 and k79_186_31)

178. Methionine antiporter (METte)
   H+ [extracellular space] + D-Methionine [cytosol] → H+ [cytosol] + D-Methionine [extracellular space]
   Genes: k79_126_17

179. Magnesium transport via ABC system (MG2abc), EC 3.6.3.2
   ATP [cytosol] + H2O [cytosol] + Magnesium [extracellular space] → ADP [cytosol] + H+ [cytosol] + Magnesium [cytosol] + Phosphate [cytosol]
   Genes: k79_195_62

180. Magnesium transport in/out via permease (no H+) (MGt5)
   Magnesium [cytosol] ⇌ Magnesium [extracellular space]
   Genes: k79_111_42 or k79_136_54 or k79_152_17 or k79_152_53 or k79_195_62

181. D-ribose transport via ABC system (RIBabc), EC 3.6.3.17
   ATP [cytosol] + H2O [cytosol] + D-Ribose [extracellular space] → ADP [cytosol] + H+ [cytosol] + Phosphate [cytosol] + D-Ribose [cytosol]
   Genes: k79_102_20 or k79_24_38 or (k79_180_26 and k79_187_45) or (k79_180_27 and k79_57_3) or (k79_180_25 and k79_180_26 and k79_180_27 and k79_57_3)

182. D ribose transport out via ABC system (RIBabc1)
   ATP [cytosol] + H2O [cytosol] + D-Ribose [cytosol] → ADP [cytosol] + H+ [cytosol] + Phosphate [cytosol] + D-Ribose [extracellular space]
   Genes: k79_24_38